Cardiolipin Biosynthesis CL(i-14:0/a-17:0/i-18:0/i-13:0) (SMP0061646, PW062598)

Organism: Homo sapiens
Category: Disease

Summary:
Cardiolipin (CL) is an important component of the inner mitochondrial membrane where it constitutes about 20% of the total lipid composition. It is essential for the optimal function of numerous enzymes that are involved in mitochondrial energy metabolism. (Wikipedia) Cardiolipin biosynthesis occurs mainly in the mitochondria, but there also exists an alternative synthesis route for CDP-diacylglycerol that takes place in the endoplasmic reticulum. This second route may supplement this pathway. All membrane-localized enzymes are coloured dark green in the image. First, dihydroxyacetone phosphate (or glycerone phosphate) from glycolysis is used by the cytosolic enzyme glycerol-3-phosphate dehydrogenase [NAD(+)] to synthesize sn-glycerol 3-phosphate. Second, the mitochondrial outer membrane enzyme glycerol-3-phosphate acyltransferase esterifies an acyl-group to the sn-1 position of sn-glycerol 3-phosphate to form 1-acyl-sn-glycerol 3-phosphate (lysophosphatidic acid or LPA). Third, the enzyme 1-acyl-sn-glycerol-3-phosphate acyltransferase converts LPA into phosphatidic acid (PA or 1,2-diacyl-sn-glycerol 3-phosphate) by esterifying an acyl-group to the sn-2 position of the glycerol backbone. PA is then transferred to the inner mitochondrial membrane to continue cardiolipin synthesis. Fourth, magnesium-dependent phosphatidate cytidylyltransferase catalyzes the conversion of PA into CDP-diacylglycerol. Fifth, CDP-diacylglycerol--glycerol-3-phosphate 3-phosphatidyltransferase synthesizes phosphatidylglycerophosphate (PGP). Sixth, phosphatidylglycerophosphatase and protein-tyrosine phosphatase dephosphorylates PGP to form phosphatidylglycerol (PG). Last, cardiolipin synthase catalyzes the synthesis of cardiolipin by transferring a phosphatidyl group from a second CDP-diacylglycerol to PG. It requires a divalent metal cation cofactor. Newly synthesized cardiolipins undergo remodeling, a process carried out by the enzyme tafazzin. A mutated tafazzin gene disrupts this post-synthetic remodeling and causes Barth syndrome (BTHS), an X-linked human disease (PMID: 16973164). BTHS patients seem to lack acyl specificity and consequently, many potential cardiolipin species can exist (PMID: 16226238).

Reactions and transport:
1. NADH + Dihydroxyacetone phosphate + Hydrogen Ion => NAD + Glycerol 3-phosphate; catalyst: Glycerol-3-phosphate dehydrogenase [NAD(+)], cytoplasmic (GPD1)
2. Isotetradecanoyl-CoA + Glycerol 3-phosphate => Coenzyme A + LPA(i-14:0/0:0); catalyst: Glycerol-3-phosphate acyltransferase 1, mitochondrial (GPAM)
3. LPA(i-14:0/0:0) + Anteisoheptadecanoyl-CoA => Coenzyme A + PA(i-14:0/a-17:0); catalyst: 1-acyl-sn-glycerol-3-phosphate acyltransferase epsilon (AGPAT5)
4. PA(i-14:0/a-17:0) + Cytidine triphosphate => CDP-DG(i-14:0/a-17:0) + Pyrophosphate; catalyst: Phosphatidate cytidylyltransferase 2 (CDS2); EC 2.7.7.41
5. CDP-DG(i-14:0/a-17:0) + Glycerol 3-phosphate => Cytidine monophosphate + PGP(i-14:0/a-17:0); catalyst: CDP-diacylglycerol--glycerol-3-phosphate 3-phosphatidyltransferase, mitochondrial (PGS1); EC 2.7.8.5
6. Water + PGP(i-14:0/a-17:0) => PG(i-14:0/a-17:0) + Phosphate; catalyst: Phosphatidylglycerophosphatase and protein-tyrosine phosphatase 1 (PTPMT1)
7. PG(i-14:0/a-17:0) + CDP-DG(i-18:0/i-13:0) => Cytidine monophosphate + CL(i-14:0/a-17:0/i-18:0/i-13:0); catalyst: Cardiolipin synthase (CRLS1)

Linked pathways:
Glycolysis via Dihydroxyacetone phosphate

Proteins:
Phosphatidate cytidylyltransferase 2 (CDS2, O95674); Cardiolipin synthase (CRLS1, Q9UJA2); CDP-diacylglycerol--glycerol-3-phosphate 3-phosphatidyltransferase, mitochondrial (PGS1, Q32NB8); Glycerol-3-phosphate acyltransferase 1, mitochondrial (GPAM, Q9HCL2); Glycerol-3-phosphate dehydrogenase [NAD(+)], cytoplasmic (GPD1, P21695); Phosphatidylglycerophosphatase and protein-tyrosine phosphatase 1 (PTPMT1, Q8WUK0); 1-acyl-sn-glycerol-3-phosphate acyltransferase epsilon (AGPAT5, Q9NUQ2)

Metabolites:
Anteisoheptadecanoyl-CoA; CDP-DG(i-14:0/a-17:0); CDP-DG(i-18:0/i-13:0); CL(i-14:0/a-17:0/i-18:0/i-13:0); Coenzyme A; Cytidine monophosphate; Cytidine triphosphate; Dihydroxyacetone phosphate; Glycerol 3-phosphate; Hydrogen Ion; Isotetradecanoyl-CoA; LPA(i-14:0/0:0); NAD; NADH; PA(i-14:0/a-17:0); PG(i-14:0/a-17:0); PGP(i-14:0/a-17:0); Phosphate; Pyrophosphate; Water

References:
PMID 16678169, PMID 21173190, PMID 22409430, PMID 18238778, PMID 16460752, PMID 24549054, PMID 7772607, PMID 14702039, PMID 17974005